One subsystem of Path2Models BMID000000142618, a genome-scale metabolic model of Brachyspira pilosicoli P43/6/78: 2 reactions and 2 genes.
The model assigns no subsystems; reactions are grouped by the KEGG pathway of their KEGG reaction, so a group may be only a fragment of its pathway. Arrows are two-way because the pipeline did not curate directions.

reaction | equation | compartment | EC | gene rule | PMID
1-hydroxymethylnaphthalene:NAD+ oxidoreductase | H(+) + NADH(2-) + 1-naphthaldehyde <=> (1-naphthyl)methanol + NAD(+) | intracellular | 1.1.1.1 | BPP43_06865 or BPP43_09755 | -
(2-naphthyl)methanol:NAD+ oxidoreductase | H(+) + NADH(2-) + 2-naphthaldehyde <=> (2-naphthyl)methanol + NAD(+) | intracellular | 1.1.1.1, 1.1.1.90 | BPP43_06865 or BPP43_09755 | -

Genes: BPP43_06865, BPP43_09755

Subsystem: Naphthalene degradation